Transport, extracellular in an organism or community that the file does not name
Subsystem of SRR9206028.asm1 (Gibbons-Lab/2021_microbiome_course_data), a genome-scale metabolic model of an organism or community that the file does not name. It holds 41 reactions and 31 genes.
The model file names no subsystems; reactions are grouped by the subsystem or pathway that their identifiers have in BiGG, VMH, KEGG or MetaCyc, so a group may be only a fragment of its pathway.

reaction | equation | compartment | EC | gene rule | PMID
ABTt: L arabinitol transport via passive diffusion | L Arabinitol [extracellular space] ⇌ L Arabinitol [cytosol] | several | - | - | -
ACALDt: Acetaldehyde reversible transport | Acetaldehyde [extracellular space] ⇌ Acetaldehyde [cytosol] | several | - | none (spontaneous) | -
ALAt2r: L alanine reversible transport via proton symport | L-Alanine [extracellular space] + H+ [extracellular space] → L-Alanine [cytosol] + H+ [cytosol] | several | - | k141_95_67 | -
ALAt4: Alanine-Sodium symporter | L-Alanine [extracellular space] + Sodium [extracellular space] → L-Alanine [cytosol] + Sodium [cytosol] | several | - | k141_115_290 or k141_95_67 | -
ASNt4: L-asparagine transport in via sodium symport | L-Asparagine [extracellular space] + Sodium [extracellular space] → L-Asparagine [cytosol] + Sodium [cytosol] | several | - | k141_115_290 | -
BZt: Benzoate transport (diffusion) | Benzoate [extracellular space] ⇌ Benzoate [cytosol] | several | - | none (spontaneous) | -
CAATPS | ATP [cytosol] + 2 Calcium [cytosol] + H2O [cytosol] → ADP [cytosol] + 2 Calcium [extracellular space] + H+ [extracellular space] + Phosphate [cytosol] | several | - | k141_18_67 | -
CO2t: CO2 transporter via diffusion | CO2 [extracellular space] ⇌ CO2 [cytosol] | several | - | none (spontaneous) | -
DRIBabc: Deoxyribose transport via ABC system | ATP [cytosol] + Deoxyribose [extracellular space] + H2O [cytosol] → ADP [cytosol] + Deoxyribose [cytosol] + H+ [cytosol] + Phosphate [cytosol] | several | - | k141_115_69 | -
D_LACt2: D lactate transport via proton symport | H+ [extracellular space] + D-Lactate [extracellular space] → H+ [cytosol] + D-Lactate [cytosol] | several | - | k141_47_108 | -
FE2t: Iron  II  transport | Fe2+ [extracellular space] → Fe2+ [cytosol] | several | - | k141_115_78 or k141_120_148 or k141_88_20 or k141_95_62 | -
GCALDt: Glycoaldehydye reversible transport | Glycolaldehyde [extracellular space] ⇌ Glycolaldehyde [cytosol] | several | - | - | -
GLCt2: D-glucose transport in via proton symport | D-Glucose [extracellular space] + H+ [extracellular space] → D-Glucose [cytosol] + H+ [cytosol] | several | - | k141_115_236 or k141_31_81 | -
GLYALDt: Glyceraldehyde facilitated diffusion | D-Glyceraldehyde [extracellular space] ⇌ D-Glyceraldehyde [cytosol] | several | - | k141_88_58 | -
GLYCLTt: Glycolate transport via diffusion | Glycolate [extracellular space] ⇌ Glycolate [cytosol] | several | - | - | -
GLYCLTt2r: Glycolate transport via proton symport, reversible | Glycolate [extracellular space] + H+ [extracellular space] → Glycolate [cytosol] + H+ [cytosol] | several | - | k141_47_108 | -
GLYCt: Glycerol transport via channel | Glycerol [cytosol] ⇌ Glycerol [extracellular space] | several | - | k141_88_58 | -
GLYt2r: Glycine reversible transport via proton symport | Glycine [extracellular space] + H+ [extracellular space] → Glycine [cytosol] + H+ [cytosol] | several | - | k141_95_67 | -
GLYt4: Glycine transport via sodium symport | Glycine [extracellular space] + Sodium [extracellular space] → Glycine [cytosol] + Sodium [cytosol] | several | - | k141_115_290 | -
GUAt: Guanine transport | Guanine [extracellular space] ⇌ Guanine [cytosol] | several | - | k141_106_2 | -
H2Ot: H2O transport via diffusion | H2O [extracellular space] ⇌ H2O [cytosol] | several | - | k141_102_256 or k141_31_81 or k141_88_58 (can also be spontaneous) | -
Kt2r: Potassium reversible transport  via proton symport | H+ [extracellular space] + Potassium [extracellular space] → H+ [cytosol] + Potassium [cytosol] | several | - | k141_49_16 or (k141_49_16 and k141_58_93) | -
LCTSt: Lactose transport via proton symport | H+ [extracellular space] + Lactose [extracellular space] → H+ [cytosol] + Lactose [cytosol] | several | - | - | -
L_LACt2r: L lactate reversible transport via proton symport | H+ [extracellular space] + L-Lactate [extracellular space] → H+ [cytosol] + L-Lactate [cytosol] | several | - | k141_47_108 | -
MANt2: D mannose transport in via proton symport | H+ [extracellular space] + D-Mannose [extracellular space] → H+ [cytosol] + D-Mannose [cytosol] | several | - | k141_29_27 or k141_31_1 | -
NAt: Sodium transport (uniport) | Sodium [extracellular space] → Sodium [cytosol] | several | - | k141_31_81 or k141_31_92 | -
NAt3_1: Sodium proton antiporter  HNA is 11 | H+ [extracellular space] + Sodium [cytosol] → H+ [cytosol] + Sodium [extracellular space] | several | - | k141_49_98 or k141_66_90 or k141_84_87 | -
NH4t: Ammonia reversible transport | Ammonium [extracellular space] ⇌ Ammonium [cytosol] | several | - | k141_58_100 | -
NOt: NO transport (diffusion) | Nitric oxide [extracellular space] ⇌ Nitric oxide [cytosol] | several | - | - | -
OCDCEAt: Octadecenoate  n C181  transport in via uniport | Octadecenoate (n-C18:1) [extracellular space] ⇌ Octadecenoate (n-C18:1) [cytosol] | several | - | - | -
PHEMEt: Heme transport | Protoheme [extracellular space] ⇌ Protoheme [cytosol] | several | - | - | -
PIt2r: Phosphate reversible transport via symport | H+ [extracellular space] + Phosphate [extracellular space] → H+ [cytosol] + Phosphate [cytosol] | several | - | k141_49_46 or k141_96_106 | -
PROt2r: L proline reversible transport via proton symport | H+ [extracellular space] + L-Proline [extracellular space] → H+ [cytosol] + L-Proline [cytosol] | several | - | k141_60_8 | -
PROt4: Na+/Proline-L symporter | Sodium [extracellular space] + L-Proline [extracellular space] → Sodium [cytosol] + L-Proline [cytosol] | several | - | k141_31_92 | -
PTRCORNt7: Putrescine/ornithine antiporter | Ornithine [cytosol] + Putrescine [extracellular space] ⇌ Ornithine [extracellular space] + Putrescine [cytosol] | several | - | - | -
SPMDt3i: Spermidine transport in via proton antiport | H+ [extracellular space] + Spermidine [cytosol] → H+ [cytosol] + Spermidine [extracellular space] | several | - | - | -
SUCCt2r: Succinate transport via proton symport | H+ [extracellular space] + Succinate [extracellular space] → H+ [cytosol] + Succinate [cytosol] | several | - | k141_18_466 | -
THYMt: Thymine reversible transport via facilated diffusion | Thymine [extracellular space] ⇌ Thymine [cytosol] | several | - | k141_106_2 | -
URAt: Uracil transport via facilated diffusion | Uracil [extracellular space] ⇌ Uracil [cytosol] | several | - | k141_105_87 or k141_106_2 | -
UREAt: Urea transport via facilitate diffusion | Urea [extracellular space] ⇌ Urea [cytosol] | several | - | k141_110_51 or k141_31_81 or k141_31_92 or k141_88_58 | -
XYLt: D xylose reversible transport | D-Xylose [extracellular space] ⇌ D-Xylose [cytosol] | several | - | k141_18_220 or k141_29_27 or k141_55_145 | -

Genes: k141_95_67, k141_115_290, k141_18_67, k141_115_69, k141_47_108, k141_115_78, k141_120_148, k141_88_20, k141_95_62, k141_115_236, k141_31_81, k141_88_58, k141_106_2, k141_102_256, k141_49_16, k141_58_93, k141_29_27, k141_31_1, k141_31_92, k141_49_98, k141_66_90, k141_84_87, k141_58_100, k141_49_46, k141_96_106, k141_60_8, k141_18_466, k141_105_87, k141_110_51, k141_18_220, k141_55_145